Glycerophospholipid metabolism in Limosilactobacillus reuteri
Subsystem of Lactobacillus reuteri strain 105o (Tjmoutinho/Lactobacillus), a genome-scale metabolic model of Limosilactobacillus reuteri. It holds 9 reactions and 6 genes.
The model file names no subsystems; reactions are grouped by the subsystem or pathway that their identifiers have in BiGG, VMH, KEGG or MetaCyc, so a group may be only a fragment of its pathway.

- H2O + Glycerophosphocholine => H+ + Glycerol-3-phosphate + Choline in the cytosol. sn-Glycero-3-phosphocholine glycerophosphohydrolase (EC 3.1.4.2, 3.1.4.46), encoded by 1598_._337_._peg_._2078.
- NADP + Glycerol-3-phosphate <=> NADPH + H+ + Glycerone-phosphate in the cytosol. sn-Glycerol-3-phosphate:NADP+ 2-oxidoreductase (EC 1.1.1.94), encoded by 1598_._337_._peg_._573 or 1598_._337_._peg_._573.
- NAD + Glycerol-3-phosphate <=> NADH + H+ + Glycerone-phosphate in the cytosol. sn-Glycerol-3-phosphate:NAD+ 2-oxidoreductase (EC 1.1.1.8, 1.1.1.94), encoded by 1598_._337_._peg_._573 or 1598_._337_._peg_._573.
- Glycerone-phosphate + Acyl-CoA <=> CoA + Acylglycerone phosphate in the cytosol. Acyl-CoA:glycerone-phosphate O-acyltransferase (EC 2.3.1.42), encoded by 1598_._337_._peg_._1020.
- H2O + Glycerophosphoethanolamine <=> H+ + Glycerol-3-phosphate + Aminoethanol in the cytosol. sn-Glycero-3-phosphoethanolamine glycerophosphohydrolase (EC 3.1.4.2, 3.1.4.46), encoded by 1598_._337_._peg_._2078.
- CTP + Glycerol-3-phosphate => PPi + CDPglycerol in the cytosol. CTP:sn-glycerol-3-phosphate cytidylyltransferase (EC 2.7.7.39), no gene assigned.
- Aminoethanol <=> NH3 + Acetaldehyde in the cytosol. ethanolamine ammonia-lyase (acetaldehyde-forming) (EC 4.3.1.7), encoded by 1598_._337_._peg_._440.
- ATP + Choline <=> ADP + H+ + Phosphocholine in the cytosol. ATP:choline phosphotransferase (EC 2.7.1.32), encoded by 1598_._337_._peg_._348.
- CTP + Phosphoethanolamine <=> PPi + CDPethanolamine in the cytosol. CTP:ethanolamine-phosphate cytidylyltransferase (EC 2.7.7.14), encoded by 1598_._337_._peg_._959.